Pathway: Pentose phosphate pathway - Leclercia sp. W6
KEGG pathway ley00030
Organism: Leclercia sp. W6 (Prokaryotes > Bacteria > Enterobacteria > Leclercia)
Derived from the reference map by orthology, which does not show that the pathway is active here.
Class: Metabolism > Carbohydrate metabolism

The pentose phosphate pathway is a process of glucose turnover that produces NADPH as reducing equivalents and pentoses as essential parts of nucleotides. There are two different phases in the pathway. One is irreversible oxidative phase in which glucose-6P is converted to ribulose-5P by oxidative decarboxylation, and NADPH is generated. The other is reversible non-oxidative phase in which phosphorylated sugars are interconverted to generate xylulose-5P, ribulose-5P, and ribose-5P. Phosphoribosyl pyrophosphate (PRPP) formed from ribose-5P is an activated compound used in the biosynthesis of histidine and purine/pyrimidine nucleotides. This pathway map also shows the Entner-Doudoroff pathway where 6-P-gluconate is dehydrated and then cleaved into pyruvate and glyceraldehyde-3P.

## Pentose phosphate pathway (Pentose phosphate cycle) (module M00004, complete in this genome)
(1) beta-D-Glucose 6-phosphate => D-Glucono-1,5-lactone 6-phosphate. beta-D-Glucose 6-phosphate + NADP+ <=> D-Glucono-1,5-lactone 6-phosphate + NADPH + H+ (R02736, EC 1.1.1.363, 1.1.1.49). Catalysed by glucose-6-phosphate 1-dehydrogenase: zwf (DVA43_03710). Alternatively: beta-D-Glucose 6-phosphate + NAD+ <=> D-Glucono-1,5-lactone 6-phosphate + NADH + H+ (R10907, EC 1.1.1.363). Catalysed by glucose-6-phosphate 1-dehydrogenase: zwf.
(2) D-Glucono-1,5-lactone 6-phosphate => 6-Phospho-D-gluconate. D-Glucono-1,5-lactone 6-phosphate + H2O <=> 6-Phospho-D-gluconate (R02035, EC 3.1.1.31). Catalysed by 6-phosphogluconolactonase: DVA43_11125, DVA43_15360.
(3) 6-Phospho-D-gluconate => D-Ribulose 5-phosphate. 6-Phospho-D-gluconate + NADP+ <=> D-Ribulose 5-phosphate + CO2 + NADPH + H+ (R01528, EC 1.1.1.44). Catalysed by 6-phosphogluconate dehydrogenase: DVA43_02855. Alternatively: 6-Phospho-D-gluconate + NAD+ <=> D-Ribulose 5-phosphate + CO2 + NADH + H+ (R10221, EC 1.1.1.343). Catalysed by 6-phosphogluconate dehydrogenase: DVA43_02855.
(4) D-Ribulose 5-phosphate <=> D-Xylulose 5-phosphate (R01529, EC 5.1.3.1). Catalysed by ribulose-phosphate 3-epimerase: DVA43_19830.
(5) From the product of step 3: D-Ribulose 5-phosphate <=> D-Ribose 5-phosphate. D-Ribose 5-phosphate <=> D-Ribulose 5-phosphate (R01056, EC 5.3.1.6). Catalysed by ribose 5-phosphate isomerase A: DVA43_22655.
(6) D-Ribose 5-phosphate + D-Xylulose 5-phosphate <=> Sedoheptulose 7-phosphate + D-Glyceraldehyde 3-phosphate. Sedoheptulose 7-phosphate + D-Glyceraldehyde 3-phosphate <=> D-Ribose 5-phosphate + D-Xylulose 5-phosphate (R01641, EC 2.2.1.1). Catalysed by transketolase: tkt (DVA43_01095), DVA43_12135, DVA43_12140, tkt (DVA43_22610).
(7) Sedoheptulose 7-phosphate + D-Glyceraldehyde 3-phosphate <=> D-Erythrose 4-phosphate + D-Fructose 6-phosphate (R08575, EC 2.2.1.2). Catalysed by transaldolase: tal (DVA43_01100), tal (DVA43_14370).
(8) D-Erythrose 4-phosphate + D-Xylulose 5-phosphate <=> D-Fructose 6-phosphate + D-Glyceraldehyde 3-phosphate. D-Fructose 6-phosphate + D-Glyceraldehyde 3-phosphate <=> D-Erythrose 4-phosphate + D-Xylulose 5-phosphate (R01067, EC 2.2.1.1). Catalysed by transketolase: tkt, DVA43_12135, DVA43_12140.
(9) D-Fructose 6-phosphate <=> alpha-D-Glucose 6-phosphate. alpha-D-Glucose 6-phosphate <=> D-Fructose 6-phosphate (R13199, EC 5.3.1.9). Catalysed by glucose-6-phosphate isomerase: DVA43_16385.
(10) alpha-D-Glucose 6-phosphate <=> beta-D-Glucose 6-phosphate (R02739, EC 5.3.1.9). Catalysed by glucose-6-phosphate isomerase: DVA43_16385.

## Entner-Doudoroff pathway, glucose-6P => glyceraldehyde-3P + pyruvate (module M00008, complete in this genome)
(1) beta-D-Glucose 6-phosphate => D-Glucono-1,5-lactone 6-phosphate. Reaction R02736 (zwf), as in step 1 of module M00004.
(2) D-Glucono-1,5-lactone 6-phosphate => 6-Phospho-D-gluconate. Reaction R02035 (DVA43_11125, DVA43_15360), as in step 2 of module M00004.
(3) 6-Phospho-D-gluconate => 2-Dehydro-3-deoxy-6-phospho-D-gluconate. 6-Phospho-D-gluconate <=> 2-Dehydro-3-deoxy-6-phospho-D-gluconate + H2O (R02036, EC 4.2.1.12). Catalysed by phosphogluconate dehydratase: edd (DVA43_03715).
(4) 2-Dehydro-3-deoxy-6-phospho-D-gluconate <=> D-Glyceraldehyde 3-phosphate + Pyruvate (R05605, EC 4.1.2.14). Catalysed by 2-dehydro-3-deoxyphosphogluconate aldolase / (4S)-4-hydroxy-2-oxoglutarate aldolase: DVA43_03720.

## Formaldehyde assimilation, ribulose monophosphate pathway (module M00345, partly present)
(1) D-Ribulose 5-phosphate + Formaldehyde <=> D-arabino-Hex-3-ulose 6-phosphate. Reaction R05338. No gene is listed for this step.
(2) D-arabino-Hex-3-ulose 6-phosphate <=> D-Fructose 6-phosphate. Reaction R05339. No gene is listed for this step.
(3) D-Fructose 6-phosphate => D-Fructose 1,6-bisphosphate. ATP + D-Fructose 6-phosphate <=> ADP + D-Fructose 1,6-bisphosphate (R00756, EC 2.7.1.11). Catalysed by 6-phosphofructokinase 1: pfkA (DVA43_18455); 6-phosphofructokinase 2: DVA43_08240.
(4) D-Fructose 1,6-bisphosphate <=> D-Glyceraldehyde 3-phosphate. D-Fructose 1,6-bisphosphate <=> Glycerone phosphate + D-Glyceraldehyde 3-phosphate (R01068, EC 4.1.2.13). Catalysed by fructose-bisphosphate aldolase, class II: DVA43_16125, DVA43_22630; fructose-bisphosphate aldolase, class I: DVA43_02545.

## Further reactions
- D-Ribose 5-phosphate <=> 5-Phospho-alpha-D-ribose 1-diphosphate. ATP + D-Ribose 5-phosphate <=> AMP + 5-Phospho-alpha-D-ribose 1-diphosphate (R01049, EC 2.7.6.1). Catalysed by ribose-phosphate pyrophosphokinase: DVA43_04385.
- 2-Dehydro-3-deoxy-D-gluconate => 2-Dehydro-3-deoxy-6-phospho-D-gluconate. ATP + 2-Dehydro-3-deoxy-D-gluconate <=> ADP + 2-Dehydro-3-deoxy-6-phospho-D-gluconate (R01541, EC 2.7.1.45). Catalysed by 2-dehydro-3-deoxygluconokinase: DVA43_16735, DVA43_19155.
- D-Fructose 1,6-bisphosphate => D-Fructose 6-phosphate. D-Fructose 1,6-bisphosphate + H2O <=> D-Fructose 6-phosphate + Orthophosphate (R00762, EC 3.1.3.11). Catalysed by fructose-1,6-bisphosphatase II: glpX (DVA43_18495); fructose-1,6-bisphosphatase I: DVA43_15430.
- alpha-D-Glucose 6-phosphate <=> beta-D-Fructose 6-phosphate (R02740, EC 5.3.1.9). Catalysed by glucose-6-phosphate isomerase: DVA43_16385.
- D-Gluconic acid => 6-Phospho-D-gluconate. ATP + D-Gluconic acid <=> ADP + 6-Phospho-D-gluconate (R01737, EC 2.7.1.12). Catalysed by gluconokinase: DVA43_19585.
- D-Gluconic acid <=> 2-Keto-D-gluconic acid. D-Gluconic acid + NADP+ <=> 2-Keto-D-gluconic acid + NADPH + H+ (R01739, EC 1.1.1.215). Catalysed by glyoxylate/hydroxypyruvate/2-ketogluconate reductase: DVA43_16745.
- D-Glycerate => 2-Phospho-D-glycerate. D-Glycerate + ATP <=> 2-Phospho-D-glycerate + ADP (R08572, EC 2.7.1.165). Catalysed by glycerate 2-kinase: DVA43_06060.
- D-Ribose <=> D-Ribose 5-phosphate. ATP + D-Ribose <=> ADP + D-Ribose 5-phosphate (R01051, EC 2.7.1.15). Catalysed by ribokinase: DVA43_18100.
- alpha-D-Ribose 1-phosphate <=> D-Ribose 5-phosphate (R01057, EC 5.4.2.2, 5.4.2.7). Catalysed by phosphoglucomutase: DVA43_11430; phosphopentomutase: deoB (DVA43_14525).
- 2-Deoxy-D-ribose 1-phosphate <=> 2-Deoxy-D-ribose 5-phosphate (R02749, EC 5.4.2.7). Catalysed by phosphopentomutase: deoB.
- 2-Deoxy-D-ribose 5-phosphate <=> D-Glyceraldehyde 3-phosphate. 2-Deoxy-D-ribose 5-phosphate <=> D-Glyceraldehyde 3-phosphate + Acetaldehyde (R01066, EC 4.1.2.4). Catalysed by deoxyribose-phosphate aldolase: DVA43_14535.
- Deoxyribose <=> 2-Deoxy-D-ribose 5-phosphate. 2-Deoxy-D-ribose 5-phosphate + ADP <=> Deoxyribose + ATP (R02750, EC 2.7.1.15). Catalysed by ribokinase: DVA43_18100.
- D-Glucose => D-Glucono-1,5-lactone. D-Glucose + Ubiquinone <=> D-Glucono-1,5-lactone + Ubiquinol (R06620, EC 1.1.5.2). Catalysed by quinoprotein glucose dehydrogenase: DVA43_09755, DVA43_13865.
- D-Ribose 1,5-bisphosphate => 5-Phospho-alpha-D-ribose 1-diphosphate. D-Ribose 1,5-bisphosphate + ATP <=> 5-Phospho-alpha-D-ribose 1-diphosphate + ADP (R06836, EC 2.7.4.23). Catalysed by ribose 1,5-bisphosphokinase: DVA43_16080.

## Modules complete in this genome
- Glucuronate degradation, glucuronate => pyruvate + glyceraldehyde-3P (M00061)
- Pentose phosphate pathway (Pentose phosphate cycle) (M00004)
- PRPP biosynthesis, ribose-5P => PRPP (M00005)
- Pentose phosphate pathway, oxidative phase, glucose-6P => ribulose-5P (M00006)
- Pentose phosphate pathway, non-oxidative phase, fructose-6P => ribose-5P (M00007)
- Entner-Doudoroff pathway, glucose-6P => glyceraldehyde-3P + pyruvate (M00008)
- Galacturonate degradation, bacteria, galacturonate => pyruvate + glyceraldehyde-3P (M00631)
